Cardiolipin Biosynthesis CL(16:0/20:0/20:3(5Z,8Z,11Z)/20:3(8Z,11Z,14Z)) (SMP0083869, PW084887)

Organism: Caenorhabditis elegans
Category: Metabolite Pathway / Metabolic

Summary
Cardiolipin (CL) is an important component of the inner mitochondrial membrane where it constitutes about 20% of the total lipid composition. It is essential for the optimal function of numerous enzymes that are involved in mitochondrial energy metabolism (Wikipedia). Cardiolipin biosynthesis occurs mainly in the mitochondria, but there also exists an alternative synthesis route for CDP-diacylglycerol that takes place in the endoplasmic reticulum. This second route may supplement this pathway. All membrane-localized enzymes are coloured dark green in the image. First, dihydroxyacetone phosphate (or glycerone phosphate) from glycolysis is used by the cytosolic enzyme glycerol-3-phosphate dehydrogenase [NAD(+)] to synthesize sn-glycerol 3-phosphate. Second, the mitochondrial outer membrane enzyme glycerol-3-phosphate acyltransferase esterifies an acyl-group to the sn-1 position of sn-glycerol 3-phosphate to form 1-acyl-sn-glycerol 3-phosphate (lysophosphatidic acid or LPA). Third, the enzyme 1-acyl-sn-glycerol-3-phosphate acyltransferase converts LPA into phosphatidic acid (PA or 1,2-diacyl-sn-glycerol 3-phosphate) by esterifying an acyl-group to the sn-2 position of the glycerol backbone. PA is then transferred to the inner mitochondrial membrane to continue cardiolipin synthesis. Fourth, magnesium-dependent phosphatidate cytidylyltransferase catalyzes the conversion of PA into CDP-diacylglycerol. Fifth, CDP-diacylglycerol--glycerol-3-phosphate 3-phosphatidyltransferase synthesizes phosphatidylglycerophosphate (PGP). Sixth, phosphatidylglycerophosphatase and protein-tyrosine phosphatase dephosphorylates PGP to form phosphatidylglycerol (PG). Last, cardiolipin synthase catalyzes the synthesis of cardiolipin by transferring a phosphatidyl group from a second CDP-diacylglycerol to PG.

Reactions
1. NADH + Dihydroxyacetone phosphate + Hydrogen Ion => NAD + Glycerol 3-phosphate; catalyst: Glycerol-3-phosphate dehydrogenase [NAD(+)], cytoplasmic (gpdh-2)
2. Palmityl-CoA + Glycerol 3-phosphate => Coenzyme A + LPA(16:0/0:0); catalyst: Probable glycerol-3-phosphate acyltransferase, mitochondrial (acl-6)
3. Eicosanoyl-CoA + LPA(16:0/0:0) => Coenzyme A + PA(16:0/20:0); catalyst: Putative 1-acyl-sn-glycerol-3-phosphate acyltransferase acl-1 (acl-1)
4. Transport: PA(16:0/20:0) [Mitochondrial Outer Membrane] => PA(16:0/20:0) [Mitochondrial Inner Membrane]
5. Cytidine triphosphate + PA(16:0/20:0) => CDP-DG(16:0/20:0) + Pyrophosphate; catalyst: Phosphatidate cytidylyltransferase (cdgs-1); EC 2.7.7.41
6. CDP-DG(16:0/20:0) + Glycerol 3-phosphate => PGP(16:0/20:0) + Cytidine monophosphate; catalyst: CDP-diacylglycerol--glycerol-3-phosphate 3-phosphatidyltransferase (pgs-1); EC 2.7.8.5
7. PGP(16:0/20:0) + Water => PG(16:0/20:0) + Phosphate; catalyst: Uncharacterized protein (F13D11.3)
8. PG(16:0/20:0) + CDP-DG(20:3(5Z,8Z,11Z)/20:3(8Z,11Z,14Z)) => Cytidine monophosphate + CL(16:0/20:0/20:3(5Z,8Z,11Z)/20:3(8Z,11Z,14Z)); catalyst: Probable cardiolipin synthase (CMP-forming) (crls-1)

Linked pathways
Glycolysis via Dihydroxyacetone phosphate

Proteins
Probable glycerol-3-phosphate dehydrogenase 2 (gpdh-2, P34517); Probable cardiolipin synthase (CMP-forming) (crls-1, O01916); Uncharacterized protein (F13D11.3, Q19388); CDP-diacylglycerol--glycerol-3-phosphate 3-phosphatidyltransferase (pgs-1, Q9BL79); Phosphatidate cytidylyltransferase (cdgs-1, P53439); Putative 1-acyl-sn-glycerol-3-phosphate acyltransferase acl-1 (acl-1, Q93841); Probable glycerol-3-phosphate acyltransferase, mitochondrial (acl-6, Q22949)

Metabolites
CDP-DG(16:0/20:0); CDP-DG(20:3(5Z,8Z,11Z)/20:3(8Z,11Z,14Z)); CL(16:0/20:0/20:3(5Z,8Z,11Z)/20:3(8Z,11Z,14Z)); Coenzyme A; Cytidine monophosphate; Cytidine triphosphate; Dihydroxyacetone phosphate; Eicosanoyl-CoA; Glycerol 3-phosphate; Hydrogen Ion; LPA(16:0/0:0); NAD; NADH; PA(16:0/20:0); PG(16:0/20:0); PGP(16:0/20:0); Palmityl-CoA; Phosphate; Pyrophosphate; Water

References
PMID 22409430, PMID 28978773, PMID 26121959, PMID 7906398, PMID 9851916, PMID 24449268